One subsystem of 868 (emmaatlls/git_repository_emma), a genome-scale metabolic model of an organism or community that the file does not name: 5 reactions and 4 genes.
The model file names no subsystems; reactions are grouped by the subsystem or pathway that their identifiers have in BiGG, VMH, KEGG or MetaCyc, so a group may be only a fragment of its pathway.

1. DCMP deaminase, EC 3.5.4.12
   DCMP + H2O + H+ -> DUMP + Ammonium  (cytosol)
   Genes: NCJNGA_02354

2. Dihydropyrimidinase, EC 3.5.2.2
   5,6-dihydrouracil + H2O -> N-Carbamoyl-beta-alanine + H+  (cytosol)
   Genes: NCJNGA_00826

3. Beta-ureidopropionase, EC 3.5.1.6
   N-Carbamoyl-beta-alanine + H2O + 2 H+ -> Beta-Alanine + CO2 + Ammonium  (cytosol)
   Genes: NCJNGA_00203

4. ITP:cytidine 5'-phosphotransferase, EC 2.7.1.48
   Cytidine + ITP -> CMP + H+ + IDP  (cytosol)
   Genes: NCJNGA_02725

5. Uridine kinase (ITP:Uridine), EC 2.7.1.48
   ITP + Uridine -> H+ + IDP + UMP  (cytosol)
   Genes: NCJNGA_02725

Genes: NCJNGA_00203, NCJNGA_02354, NCJNGA_00826, NCJNGA_02725

Subsystem: Pyrimidine metabolism